AGORA2 Streptococcus agalactiae LMG 14609: Vitamin B2 metabolism
Organism: Streptococcus agalactiae LMG 14609
12 reactions and 16 genes.

1. 3,4-Dihydroxy-2-butanone-4-phosphate synthase (DB4PS), EC 4.1.99.12
   D-ribulose 5-phosphate(2-) => 3,4-dihydroxy-2-butanone 4-phosphate + Formate + proton  (cytosol)
   Genes: SAG0135_RS16920 and SAG0135_RS16920

2. riboflavin synthase (RBFSa), EC 2.5.1.9
   4-(1-D-Ribitylamino)-5-aminouracil + 3,4-dihydroxy-2-butanone 4-phosphate => 6,7-Dimethyl-8-(1-D-ribityl)lumazine + 2 Water + hydrogenphosphate  (cytosol)
   Genes: SAG0135_RS16915 or ribH [WP_000152414.1]

3. riboflavin synthase (RBFSb), EC 2.5.1.9
   2 6,7-Dimethyl-8-(1-D-ribityl)lumazine => 4-(1-D-Ribitylamino)-5-aminouracil + Riboflavin  (cytosol)
   Genes: SAG0135_RS16925

4. Riboflavin Kinase (RBFK), EC 2.7.1.26
   ATP + Riboflavin => ADP + FMN + proton  (cytosol)
   Genes: SAG0135_RS23635 and SAG0135_RS23635

5. FMN Adenylyltransferase (FMNAT), EC 2.7.7.2
   ATP + FMN + proton => Flavin adenine dinucleotide oxidized + Diphosphate  (cytosol)
   Genes: SAG0135_RS23635 and SAG0135_RS23635

6. FMN reductase (FMNRx), EC 1.5.1.29
   FMN + proton + Nicotinamide adenine dinucleotide - reduced => Reduced FMN + Nicotinamide adenine dinucleotide  (cytosol)
   Genes: QOR44_RS05405 [WP_000766628.1] or WP_000673646.1

7. GTP cyclohydrolase II (GTPCII), EC 3.5.4.25
   GTP + 3 Water => 2,5-Diamino-6-hydroxy-4-(5-phosphoribosylamino)-pyrimidine + Formate + 2 proton + Diphosphate  (cytosol)
   Genes: SAG0135_RS16920

8. diaminohydroxyphosphoribosylaminopyrimidine deaminase (DHPPDA), EC 3.5.4.26
   2,5-Diamino-6-hydroxy-4-(5-phosphoribosylamino)-pyrimidine + Water + proton => 5-Amino-6-(5-phosphoribosylamino)uracil + Ammonium  (cytosol)
   Genes: SAG0135_RS16930 and SAG0135_RS16930

9. 5-amino-6-(5-phosphoribosylamino)uracil reductase (APRAUR), EC 1.1.1.193
   5-Amino-6-(5-phosphoribosylamino)uracil + proton + Nicotinamide adenine dinucleotide phosphate - reduced => 5-Amino-6-(5-phosphoribitylamino)uracil + Nicotinamide adenine dinucleotide phosphate  (cytosol)
   Genes: SAG0135_RS16930 or SAG0135_RS16930

10. pyrimidine phosphatase (PMDPHT), EC 3.1.3.-
   5-Amino-6-(5-phosphoribitylamino)uracil + Water => 4-(1-D-Ribitylamino)-5-aminouracil + hydrogenphosphate  (cytosol)

11. GTP diphosphokinase (GTPDPK), EC 2.7.6.5
   ATP + GTP => AMP + Guanosine 3-diphosphate 5-triphosphate + proton  (cytosol)
   Genes: SAG0135_RS18515 or (SAG0135_RS20530 or QOR44_RS09180 [WP_000237872.1] or WP_000061344.1 or WP_000891067.1 or SAG0135_RS13660 or WP_000449641.1)

12. 5-Nucleotidase (dTMP) (NTD5_a), EC 3.1.3.35, 3.1.3.5, 3.1.3.89
   Water + NMN => hydrogenphosphate + N-Ribosylnicotinamide  (cytosol)
   Genes: SAG0135_RS13070